Staurosporine biosynthesis in Aspergillus
Subsystem of OtherAsp_10_50_loc (panAsp-GEM), a genome-scale metabolic model of Aspergillus. It holds 17 reactions and 13 genes.

reaction | equation | compartment | EC | gene rule | PMID
tryprostatin B,[reduced NADPH---hemoprotein reductase]:oxygen oxidoreductase (6-hydroxytryprostatin B-forming) | Oxygen + [Reduced NADPH---hemoprotein reductase] + Tryprostatin B ⇌ H2O + [Oxidized NADPH---hemoprotein reductase] + 6-Hydroxytryprostatin B | cytoplasm | 1.14.14.118 | cluster_9974 | -
tryprostatin A,[reduced NADPH---hemoprotein reductase]:oxygen oxidoreductase | Oxygen + [Reduced NADPH---hemoprotein reductase] + Tryprostatin A ⇌ 2 H2O + [Oxidized NADPH---hemoprotein reductase] + Fumitremorgin C | cytoplasm | 1.14.19.71 | cluster_3455 | -
tryprostatin A,[reduced NADPH---hemoprotein reductase]:oxygen oxidoreductase | Oxygen + [Reduced NADPH---hemoprotein reductase] + Tryprostatin A ⇌ 2 H2O + [Oxidized NADPH---hemoprotein reductase] + Fumitremorgin C | cytoplasm | 1.14.19.71 | cluster_14027 | -
S-adenosyl-L-methionine:6-hydroxytryprostatin B O-methyltransferase | S-Adenosyl-L-methionine + 6-Hydroxytryprostatin B ⇌ S-Adenosyl-L-homocysteine + Tryprostatin A | cytoplasm | 2.1.1.293 | cluster_9913 | -
S-adenosyl-L-methionine:6-hydroxytryprostatin B O-methyltransferase | S-Adenosyl-L-methionine + 6-Hydroxytryprostatin B ⇌ S-Adenosyl-L-homocysteine + Tryprostatin A | cytoplasm | 2.1.1.293 | cluster_10109 | -
S-adenosyl-L-methionine:6-hydroxytryprostatin B O-methyltransferase | S-Adenosyl-L-methionine + 6-Hydroxytryprostatin B ⇌ S-Adenosyl-L-homocysteine + Tryprostatin A | cytoplasm | 2.1.1.293 | cluster_10532 | -
fumitremorgin B,2-oxoglutarate:oxygen oxidoreductase (verruculogen-forming) | 2 Oxygen + 2-Oxoglutarate + Reduced acceptor + Fumitremorgin B ⇌ H2O + CO2 + Acceptor + Succinate + Verruculogen | cytoplasm | 1.14.11.38 | cluster_13394 | -
R10661_EXP_1 | 2 ATP + L-Tryptophan + L-Proline ⇌ 2 Diphosphate + 2 AMP + Brevianamide F | cytoplasm | - | cluster_1 | -
R10661_EXP_2 | 2 ATP + L-Tryptophan + L-Proline ⇌ 2 Diphosphate + 2 AMP + Brevianamide F | cytoplasm | - | cluster_7 | -
R10661_EXP_3 | 2 ATP + L-Tryptophan + L-Proline ⇌ 2 Diphosphate + 2 AMP + Brevianamide F | cytoplasm | - | cluster_19 | -
R10661_EXP_4 | 2 ATP + L-Tryptophan + L-Proline ⇌ 2 Diphosphate + 2 AMP + Brevianamide F | cytoplasm | - | cluster_62 | -
R10661_EXP_5 | 2 ATP + L-Tryptophan + L-Proline ⇌ 2 Diphosphate + 2 AMP + Brevianamide F | cytoplasm | - | cluster_243 | -
R12436_EXP_1 | L-Tryptophan + L-Histidine ⇌ Histidyltryptophyldiketopiperazine | cytoplasm | 6.3.2.- | cluster_1 | -
R12436_EXP_2 | L-Tryptophan + L-Histidine ⇌ Histidyltryptophyldiketopiperazine | cytoplasm | 6.3.2.- | cluster_7 | -
R12436_EXP_3 | L-Tryptophan + L-Histidine ⇌ Histidyltryptophyldiketopiperazine | cytoplasm | 6.3.2.- | cluster_19 | -
R12436_EXP_4 | L-Tryptophan + L-Histidine ⇌ Histidyltryptophyldiketopiperazine | cytoplasm | 6.3.2.- | cluster_62 | -
S-adenosyl-L-methionine:6-hydroxytryprostatin B O-methyltransferase | S-Adenosyl-L-methionine + 6-Hydroxytryprostatin B ⇌ S-Adenosyl-L-homocysteine + Tryprostatin A | extracellular | 2.1.1.293 | cluster_8326 | -